One subsystem of 2702.527 (emmamglass/bacterialvaginosis_interactions), a genome-scale metabolic model of Gardnerella vaginalis: 36 reactions and 35 genes.
The model file names no subsystems; reactions are grouped by the subsystem or pathway that their identifiers have in BiGG, VMH, KEGG or MetaCyc, so a group may be only a fragment of its pathway.
Identifiers like gvg:HMPREF0421_20758 are KEGG genes, often of other species, which seem to stand in for this genome's matching genes.

- H2CO3 + H2O + 2 ATP + L-Glutamine → Carbamoylphosphate + 2 ADP + Phosphate + L-Glutamate + 2 H+ in the cytosol. CARBPSYN-RXN (EC 6.3.5.5), encoded by gvg:HMPREF0421_20758 or gvg:HMPREF0421_20757 or haxi:HAALTHF_04080n.
- L-Aspartate + Carbamoylphosphate → N-Carbamoyl-L-aspartate + Phosphate + H+ in the cytosol. ASPCARBTRANS-RXN (EC 2.1.3.2), encoded by gvg:HMPREF0421_20748.
- H+ + N-Carbamoyl-L-aspartate ⇌ H2O + S-Dihydroorotate in the cytosol. Dihydroorotase (EC 3.5.2.3), encoded by gvg:HMPREF0421_20749.
- S-Dihydroorotate + NAD ⇌ NADH + H+ + Orotate in the cytosol. (S)-Dihydroorotate:Nad+ Oxidoreductase (EC 1.3.1.14, 1.3.3.2), encoded by gvg:HMPREF0421_20752.
- PPi + H+ + Orotidylic acid ⇌ Orotate + PRPP in the cytosol. OPRT (EC 2.4.2.10), encoded by bla:BLA_0674 or gvh:HMPREF9231_0811.
- Uracil + PRPP → PPi + H+ + UMP in the cytosol. UMP diphosphorylase (EC 2.4.2.9), encoded by gvg:HMPREF0421_20089.
- ATP + H+ + UMP ⇌ ADP + UDP in the cytosol. Ump Kinase (EC 2.7.4.14, 2.7.4.22, 2.7.4.4), encoded by ske:Sked_19860 or gvg:HMPREF0421_20809.
- H2O + UMP → Phosphate + Uridine in the cytosol. Rxnqt-4150 (EC 3.1.3.5), encoded by bih:BIP78_1623.
- Cytidine + H2O + H+ ⇌ Uridine + NH3 in the cytosol. Cytidine Deaminase (EC 3.5.4.5), encoded by gva:HMPREF0424_0498.
- Phosphate + Uridine ⇌ Uracil + Ribose 1-phosphate in the cytosol. Uridine:Phosphate Alpha-D-Ribosyltransferase (EC 2.4.2.2, 2.4.2.3), encoded by psyt:DSAG12_03462.
- Phosphate + Deoxyuridine ⇌ deoxyribose-1-phosphate + Uracil in the cytosol. deoxyuridine:orthophosphate 2-deoxy-D-ribosyltransferase (EC 2.4.2.1, 2.4.2.23, 2.4.2.3), encoded by psyt:DSAG12_03462.
- Uridine + dUTP ⇌ H+ + UMP + dUDP in the cytosol. dUTP:uridine 5'-phosphotransferase (EC 2.7.1.48), no gene assigned.
- ATP + H+ + dUMP ⇌ dUDP + ADP in the cytosol. ATP:dUMP phosphotransferase (EC 2.7.4.4, 2.7.4.9), encoded by gvh:HMPREF9231_1283.
- UDP + trdrd ⇌ H2O + dUDP + trdox in the cytosol. 2'-Deoxyuridine 5'-diphosphate:oxidized-thioredoxin (EC 1.17.4.1), encoded by gvg:HMPREF0421_21333 or mev:Metev_0772 or gvg:HMPREF0421_21332.
- NADPH + H+ + trdox ⇌ NADP + trdrd in the cytosol. Thioredoxin Reductase (Nadph) (EC 1.6.4.5, 1.8.1.9), encoded by tvo:TVG1183005 or gvg:HMPREF0421_20118 or tsm:ASU32_13775 or cmr:Cycma_1744.
- CDP + trdrd ⇌ H2O + dCDP + trdox in the cytosol. 2'-Deoxycytidine diphosphate:oxidized-thioredoxin 2'-oxidoreductase (EC 1.17.4.1), encoded by gvg:HMPREF0421_21333 or mev:Metev_0772 or gvg:HMPREF0421_21332.
- dCMP + ATP + H+ ⇌ dCDP + ADP in the cytosol. Cytidylate Kinase (EC 2.7.4.14, 2.7.4.25), encoded by ske:Sked_19860.
- Chinone + S-Dihydroorotate ⇌ Quinol + Orotate in the cytosol. (S)-dihydroorotate:quinone oxidoreductase (EC 1.3.5.2), encoded by gvh:HMPREF9231_1161.
- Orotidylic acid + H+ → UMP + CO2 in the cytosol. ODCase (EC 4.1.1.23), encoded by gvh:HMPREF9231_0805 or gvg:HMPREF0421_20750.
- CMP + ATP + H+ ⇌ CDP + ADP in the cytosol. Cytidylate Kinase (EC 2.7.4.14, 2.7.4.25), encoded by ske:Sked_19860.
- UppppU + H2O → UTP + H+ + UMP in the cytosol. P1,P4-Bis(5'-Uridyl)-Tetraphosphate Uridylohydrolase (EC 3.6.1.17), encoded by pas:Pars_2202.
- H2O + ATP + L-Glutamine + UTP → ADP + Phosphate + L-Glutamate + CTP + 2 H+ in the cytosol. CTP synthase (EC 6.3.4.2), encoded by gvh:HMPREF9231_0452.
- H2O + CTP + H+ ⇌ NH3 + UTP in the cytosol. CTP aminohydrolase (EC 3.5.4.13), encoded by gvh:HMPREF9231_0072.
- ATP + NH3 + UTP → ADP + Phosphate + CTP + 2 H+ in the cytosol. Utp:Ammonia Ligase (Adp-Forming) (EC 6.3.4.2), encoded by gvh:HMPREF9231_0452.
- H2O + CMP ⇌ Cytosine + alpha-D-Ribose 5-phosphate in the cytosol. Cytidine-5'-Monophosphate Phosphoribohydrolase (EC 3.2.2.10), encoded by prag:EKN56_03970.
- dCTP + H2O + H+ ⇌ NH3 + dUTP in the cytosol. Dctp Deaminase (EC 3.5.4.13), encoded by gvh:HMPREF9231_0072.
- dUTP + H2O → dUMP + PPi + 2 H+ in the cytosol. Dutp Pyrophosphatase (EC 3.6.1.19, 3.6.1.23), encoded by hadh:FRZ61_49710 or cst:CLOST_0588 or gvg:HMPREF0421_20624 or gvh:HMPREF9231_1158.
- 5-10-Methylenetetrahydrofolate + dUMP → dTMP + Dihydrofolate in the cytosol. 5,10-Methylenetetrahydrofolate:dUMP C-methyltransferase (EC 2.1.1.45), encoded by gvg:HMPREF0421_20547.
- dTMP + ATP + H+ ⇌ dTDP + ADP in the cytosol. Thymidylate Kinase (EC 2.7.4.12, 2.7.4.13, 2.7.4.9), encoded by gvh:HMPREF9231_1283.
- TTP + Cytidine ⇌ CMP + H+ + dTDP in the cytosol. dTTP:cytidine 5'-phosphotransferase (EC 2.7.1.48), no gene assigned.
- H2O + dTMP → Thymidine + Phosphate in the cytosol. 5'-nucleotidase (dTMP) (EC 3.1.3.35, 3.1.3.5), encoded by bih:BIP78_1623.
- H2O + dUMP → Phosphate + Deoxyuridine in the cytosol. 5'-Nucleotidase (Dump) (EC 3.1.3.5), encoded by bih:BIP78_1623.
- Deoxycytidine + H2O + H+ ⇌ NH3 + Deoxyuridine in the cytosol. Deoxycytidine aminohydrolase (EC 3.5.4.14, 3.5.4.5), encoded by gva:HMPREF0424_0498.
- Pseudouridine + ATP ⇌ Pseudouridine 5'-phosphate + ADP + H+ in the cytosol. ATP:pseudouridine 5'-phosphotransferase (EC 2.7.1.83), encoded by gvg:HMPREF0421_21148.
- H2O + dCMP → Phosphate + Deoxycytidine in the cytosol. 5'-Nucleotidase (Dcmp) (EC 3.1.3.-, 3.1.3.5), encoded by bih:BIP78_1623.
- H2O + CMP → Phosphate + Cytidine in the cytosol. Cytidine-5'-Monophosphate Phosphohydrolase (EC 3.1.3.5, 3.1.3.91), encoded by bih:BIP78_1623.

Genes: gva:HMPREF0424_0498, tvo:TVG1183005, gvg:HMPREF0421_20118, tsm:ASU32_13775, cmr:Cycma_1744, hadh:FRZ61_49710, cst:CLOST_0588, gvg:HMPREF0421_20624, gvh:HMPREF9231_1158, gvg:HMPREF0421_20758, gvg:HMPREF0421_20757, haxi:HAALTHF_04080n, gvh:HMPREF9231_0805, gvg:HMPREF0421_20750, bla:BLA_0674, gvh:HMPREF9231_0811, ske:Sked_19860, gvg:HMPREF0421_20809, gvh:HMPREF9231_0452, gvg:HMPREF0421_20752, gvh:HMPREF9231_1283, gvg:HMPREF0421_20547, pas:Pars_2202, gvh:HMPREF9231_1161, prag:EKN56_03970, gvh:HMPREF9231_0072, gvg:HMPREF0421_20748, gvg:HMPREF0421_21148, gvg:HMPREF0421_21333, mev:Metev_0772, gvg:HMPREF0421_21332, bih:BIP78_1623, gvg:HMPREF0421_20089, psyt:DSAG12_03462, gvg:HMPREF0421_20749

Subsystem: Pyrimidine metabolism